L_lactis_NZ9000 (DriesClose/Validation-PaRMMoSaHN): aerobic respiration III (alternative oxidase pathway)
Organism: an organism or community that the file does not name
19 reactions and 5 genes.

reaction | equation | compartment | EC | gene rule | PMID
rxn05747_c0: quinone reductase | H+ + NADH + Menaquinone 7 -> NAD + mql7 | cytosol | 7.1.1.2, 1.6.5.3 | KDHFCO_00385 or KDHFCO_01890 | -
rxn06108_c0: NADH:ubiquinone oxidoreductase | H+ + NADH + Q -> NAD + QH2 | cytosol | 7.1.1.2, 1.6.5.3 | KDHFCO_01890 or KDHFCO_09010 or KDHFCO_09015 | -
rxn08972_c0: NADH dehydrogenase (ubiquinone-8 & 3 protons) (periplasm) | 5 H+ [cytosol] + NADH [cytosol] + Ubiquinone-8 [cytosol] <-> NAD [cytosol] + 4 H+ [extracellular space] + Ubiquinol-8 [cytosol] | several | 7.1.1.2, 1.6.5.3 | KDHFCO_01890 | -
rxn08975_c0: dihydronicotinamide adenine dinucleotide-coenzyme Q reductase | H+ + NADH + Ubiquinone-8 -> NAD + Ubiquinol-8 | cytosol | 7.1.1.2, 1.6.5.3 | KDHFCO_01890 | -
rxn09523_c0: Complex I dehydrogenase | H+ + NADH + Ubiquinone-6 -> NAD + Ubiquinol-6 | cytosol | 7.1.1.2, 1.6.5.3 | KDHFCO_01890 | -
rxn13727_c0: NADH dehydrogenase (menaquinone-7 & 4 protons) | 5 H+ [cytosol] + NADH [cytosol] + Menaquinone 7 [cytosol] -> NAD [cytosol] + 4 H+ [extracellular space] + mql7 [cytosol] | several | 7.1.1.2, 1.6.5.3 | KDHFCO_01890 | -
rxn13729_c0: NADH dehydrogenase (methylmenaquinone-7 & 4 protons) | 5 H+ [cytosol] + NADH [cytosol] + methylmenaquinone 7 [cytosol] <-> NAD [cytosol] + 4 H+ [extracellular space] + methymenaquinol 7 [cytosol] | several | 7.1.1.2, 1.6.5.3 | KDHFCO_01890 | -
rxn08527_c0: fumarate reductase | Fumarate + Menaquinol 8 -> Succinate + Menaquinone 8 | cytosol | 1.3.5.1 | KDHFCO_02040 | -
rxn09272_c0: fumarate reductase complex (i.e. FRD, involved in anaerobic respiration, repressed in aerobic respiration) | Succinate + Ubiquinone-8 -> Fumarate + Ubiquinol-8 | cytosol | 1.3.5.1 | - | -
rxn08528_c0: fumarate reductase | Fumarate + 2-Demethylmenaquinol 8 -> Succinate + 2-Demethylmenaquinone 8 | cytosol | 1.3.5.1 | KDHFCO_02040 | -
rxn09417_c0: Succinic dehydrogenase | Succinate + Ubiquinone-6 -> Fumarate + Ubiquinol-6 | cytosol | 1.3.5.1 | - | -
rxn13706_c0: succinate dehydrogenase (menaquinol 7:0 proton) | Fumarate [cytosol] + mql7 [extracellular space] <-> Succinate [cytosol] + Menaquinone 7 [extracellular space] | several | 1.3.5.1 | KDHFCO_02040 | -
rxn13707_c0: succinate dehydrogenase (methylmenaquinol 7: 0proton) | Fumarate [cytosol] + methymenaquinol 7 [extracellular space] -> Succinate [cytosol] + methylmenaquinone 7 [extracellular space] | several | 1.3.5.1 | KDHFCO_02040 | -
rxn08976_c0: quinone reductase | H+ + NADH + 2-Demethylmenaquinone 8 -> NAD + 2-Demethylmenaquinol 8 | cytosol | 7.1.1.2, 1.6.5.3 | KDHFCO_00385 or KDHFCO_01890 | -
rxn08974_c0: NADH dehydrogenase (demethylmenaquinone-8 & 3 protons) (periplasm) | NAD [cytosol] + 3 H+ [extracellular space] + 2-Demethylmenaquinol 8 [cytosol] -> 4 H+ [cytosol] + NADH [cytosol] + 2-Demethylmenaquinone 8 [cytosol] | several | 7.1.1.2, 1.6.5.3 | KDHFCO_01890 | -
rxn10124_c0: NADH dehydrogenase (demethylmenaquinone-8 & 2.8 protons) | 3.8 H+ [cytosol] + NADH [cytosol] + 2-Demethylmenaquinone 8 [cytosol] -> NAD [cytosol] + 2.8 H+ [extracellular space] + 2-Demethylmenaquinol 8 [cytosol] | several | 7.1.1.2, 1.6.5.3 | KDHFCO_01890 | -
rxn08971_c0: NADH dehydrogenase (menaquinone-8 & 0 protons) | H+ + NADH + Menaquinone 8 -> NAD + Menaquinol 8 | cytosol | 7.1.1.2, 1.6.5.3 | KDHFCO_01890 | -
rxn08973_c0: NADH dehydrogenase (menaquinone-8 & 3 protons) (periplasm) | NAD [cytosol] + 3 H+ [extracellular space] + Menaquinol 8 [cytosol] -> 4 H+ [cytosol] + NADH [cytosol] + Menaquinone 8 [cytosol] | several | 7.1.1.2, 1.6.5.3 | KDHFCO_01890 | -
rxn10123_c0: NADH dehydrogenase (menaquinone-8 & 2 protons) | 3 H+ [cytosol] + NADH [cytosol] + Menaquinone 8 [cytosol] -> NAD [cytosol] + 2 H+ [extracellular space] + Menaquinol 8 [cytosol] | several | 7.1.1.2, 1.6.5.3 | KDHFCO_01890 | -